Organism: Homo sapiens
Category: Metabolic

Description:
A triglyceride (TG, triacylglycerol, TAG, or triacylglyceride) is an ester derived from glycerol and three fatty acids. Triglycerides are the main constituents of body fat in humans and other animals, as well as vegetable fat. They are also present in the blood to enable the bidirectional transference of adipose fat and blood glucose from the liver, and are a major component of human skin oils. (Wikipedia) De novo biosynthesis of triglycerides is also known as the phosphatidic acid pathway, and it is mainly associated with the liver and adipose tissue. All membrane-localized enzymes are coloured dark green in the image. First, dihydroxyacetone phosphate (or glycerone phosphate) from glycolysis is used by the cytosolic enzyme glycerol-3-phosphate dehydrogenase [NAD(+)] to synthesize sn-glycerol 3-phosphate. Second, the mitochondrial outer membrane enzyme glycerol-3-phosphate acyltransferase esterifies an acyl-group to the sn-1 position of sn-glycerol 3-phosphate to form 1-acyl-sn-glycerol 3-phosphate (lysophosphatidic acid or LPA). The next three steps are localized to the endoplasmic reticulum membrane. The enzyme 1-acyl-sn-glycerol-3-phosphate acyltransferase converts LPA into phosphatidic acid (1,2-diacyl-sn-glycerol 3-phosphate) by esterifying an acyl-group to the sn-2 position of the glycerol backbone. Next, magnesium-dependent phosphatidate phosphatase catalyzes the conversion of phosphatidic acid into diacylglycerol. Last, the enzyme diacylglycerol O-acyltransferase synthesizes triacylglycerol from diacylglycerol and a fatty acyl-CoA.

Reactions and transport:
1. NADH + Dihydroxyacetone phosphate + Hydrogen Ion => NAD + Glycerol 3-phosphate; catalysed by Glycerol-3-phosphate dehydrogenase [NAD(+)], cytoplasmic (GPD1)
2. Decanoyl-CoA + Glycerol 3-phosphate => Coenzyme A + LPA(10:0/0:0); catalysed by Glycerol-3-phosphate acyltransferase 1, mitochondrial (GPAM)
3. Anteisopentacosanoyl-CoA + LPA(10:0/0:0) => Coenzyme A + PA(10:0/a-25:0); catalysed by 1-acyl-sn-glycerol-3-phosphate acyltransferase alpha (AGPAT1)
4. Water + PA(10:0/a-25:0) => DG(10:0/a-25:0/0:0) + Phosphate; catalysed by Phosphatidate phosphatase LPIN1 (LPIN1)
5. Isotetradecanoyl-CoA + DG(10:0/a-25:0/0:0) => Coenzyme A + TG(10:0/a-25:0/i-14:0); catalysed by Diacylglycerol O-acyltransferase 1 (DGAT1)

Linked pathways:
Glycolysis via Dihydroxyacetone phosphate

Proteins:
Glycerol-3-phosphate acyltransferase 1, mitochondrial (GPAM, Q9HCL2); Glycerol-3-phosphate dehydrogenase [NAD(+)], cytoplasmic (GPD1, P21695); 1-acyl-sn-glycerol-3-phosphate acyltransferase alpha (AGPAT1, Q99943); Diacylglycerol O-acyltransferase 1 (DGAT1, O75907); Phosphatidate phosphatase LPIN1 (LPIN1, Q14693)

Metabolites:
Anteisopentacosanoyl-CoA; Coenzyme A; DG(10:0/a-25:0/0:0); Decanoyl-CoA; Dihydroxyacetone phosphate; Glycerol 3-phosphate; Hydrogen Ion; Isotetradecanoyl-CoA; LPA(10:0/0:0); NAD; NADH; PA(10:0/a-25:0); Phosphate; TG(10:0/a-25:0/i-14:0); Water

References:
PMID 18238778, PMID 21873652, PMID 16214399, PMID 8944226, PMID 24549054, PMID 7772607, PMID 14702039, PMID 17974005

Pathway: De Novo Triacylglycerol Biosynthesis TG(10:0/a-25:0/i-14:0) (SMP0032055, PW032954)